Purine catabolism in Klebsiella pneumoniae ATCC 25955
Subsystem of AGORA2 Klebsiella pneumoniae ATCC 25955, a genome-scale metabolic model of Klebsiella pneumoniae ATCC 25955, version 2.01. It holds 16 reactions and 24 genes.
Reactions are grouped by the subsystem they have in other AGORA2 strains.

1. 5aizc decarboxylase (5AIZCDC), EC 4.1.1.21
   5-amino-1-(5-phospho-D-ribosyl)imidazole-4-carboxylate + H+ → 5-amino-1-(5-phospho-D-ribosyl)imidazole + CO2  (cytoplasm)
   Genes: (K685_RS0113930 and K685_RS0113925) or K685_RS0113930 or K685_RS0113925

2. 5-Hydroxyisourate amidohydrolase (5HISAH)
   5-Hydroxyisourate + H2O ⇌ 5-Hydroxy-2-oxo-4-ureido-2,5-dihydro-1H-imidazole-5-carboxylate + H+  (cytoplasm)
   Genes: WP_004152268.1 or WP_032428773.1 or K685_RS0124095

3. Adenosine Deaminase (ADA), EC 3.5.4.4
   Adenosine + H2O + H+ → Inosine + Ammonium  (cytoplasm)
   Genes: K685_RS0100945 or WP_038806590.1

4. Purine-Nucleoside Phosphorylase (Inosine) (PUNP5), EC 2.4.2.1, 2.4.2.15
   Inosine + phosphate ⇌ Hypoxanthine + alpha-D-Ribose 1-phosphate  (cytoplasm)
   Genes: K685_RS0106420 or WP_002887789.1

5. Purine-Nucleoside Phosphorylase (Deoxyinosine) (PUNP6), EC 2.4.2.1, 2.4.2.4
   Deoxyinosine + phosphate ⇌ 2-Deoxy-D-ribose 1-phosphate + Hypoxanthine  (cytoplasm)
   Genes: K685_RS0106420 or WP_002887789.1

6. Purine-Nucleoside Phosphorylase (Deoxyadenosine) (PUNP2), EC 2.4.2.1
   2-deoxyadenosine + phosphate ⇌ 2-Deoxy-D-ribose 1-phosphate + Adenine  (cytoplasm)
   Genes: K685_RS0106420 or WP_002887789.1

7. Purine-Nucleoside Phosphorylase (Deoxyguanosine) (PUNP4), EC 2.4.2.1, 2.4.2.4
   Deoxyguanosine + phosphate ⇌ 2-Deoxy-D-ribose 1-phosphate + Guanine  (cytoplasm)
   Genes: K685_RS0106420 or WP_002887789.1

8. Guanine Deaminase (GUAD), EC 3.5.4.3
   Guanine + H2O + H+ → Ammonium + Xanthine  (cytoplasm)
   Genes: WP_021440173.1 or K685_RS0114040 or K685_RS0100945 or WP_038806590.1

9. Xanthine phosphoribosyltransferase, reversible (XPPTr), EC 2.4.2.22, 2.4.2.8
   Diphosphate + Xanthosine 5-phosphate ⇌ 5-Phospho-alpha-D-ribose 1-diphosphate + Xanthine  (cytoplasm)
   Genes: K685_RS0105615 or K685_RS0121710 or WP_002889733.1

10. Purine-Nucleoside Phosphorylase (Guanosine) (PUNP3), EC 2.4.2.1, 2.4.2.15
   Guanosine + phosphate ⇌ Guanine + alpha-D-Ribose 1-phosphate  (cytoplasm)
   Genes: K685_RS0106420 or WP_002887789.1

11. Purine nucleoside:orthophosphate ribosyltransferase (PNSDOPRT)
   Nebularine + phosphate ⇌ Purine + alpha-D-Ribose 1-phosphate  (cytoplasm)
   Genes: WP_002887789.1

12. adenosine hydrolase (ADNUC), EC 3.2.2.8
   Adenosine + H2O → Adenine + D-ribose  (cytoplasm)
   Genes: K685_RS0101200 or K685_RS0106210 or WP_004200363.1 or K685_RS0116460

13. allantoinase (ALLTN), EC 3.5.2.5
   Allantoin + H2O → allantoate + H+  (cytoplasm)
   Genes: WP_004179983.1

14. Allantoate amidinohydrolase (ALLTAH), EC 3.5.3.4
   allantoate + H2O ⇌ (-)-Ureidoglycolate + Urea  (cytoplasm)
   Genes: WP_038806960.1

15. (S)(+)-Allantoin racemase (ALLTNR)
   Allantoin ⇌ (R)-Allantoin  (cytoplasm)
   Genes: K685_RS0114055

16. 5-Nucleotidase (IMP) (NTD11), EC 3.1.3.5, 3.1.3.99
   H2O + IMP → Inosine + phosphate  (cytoplasm)
   Genes: K685_RS0120595 or WP_032428457.1 or K685_RS0111015

Genes: K685_RS0113930, K685_RS0113925, WP_004152268.1, WP_032428773.1, K685_RS0124095, K685_RS0100945, WP_038806590.1, K685_RS0101200, K685_RS0106210, WP_004200363.1, K685_RS0116460, WP_038806960.1, WP_004179983.1, K685_RS0114055, WP_021440173.1, K685_RS0114040, K685_RS0120595, WP_032428457.1, K685_RS0111015, WP_002887789.1, K685_RS0106420, K685_RS0105615, K685_RS0121710, WP_002889733.1